Organism: Homo sapiens
Category: Metabolic

Description
A triglyceride (TG, triacylglycerol, TAG, or triacylglyceride) is an ester derived from glycerol and three fatty acids. Triglycerides are the main constituents of body fat in humans and other animals, as well as vegetable fat. They are also present in the blood to enable the bidirectional transference of adipose fat and blood glucose from the liver, and are a major component of human skin oils. (Wikipedia) De novo biosynthesis of triglycerides is also known as the phosphatidic acid pathway, and it is mainly associated with the liver and adipose tissue. All membrane-localized enzymes are coloured dark green in the image. First, dihydroxyacetone phosphate (or glycerone phosphate) from glycolysis is used by the cytosolic enzyme glycerol-3-phosphate dehydrogenase [NAD(+)] to synthesize sn-glycerol 3-phosphate. Second, the mitochondrial outer membrane enzyme glycerol-3-phosphate acyltransferase esterifies an acyl-group to the sn-1 position of sn-glycerol 3-phosphate to form 1-acyl-sn-glycerol 3-phosphate (lysophosphatidic acid or LPA). The next three steps are localized to the endoplasmic reticulum membrane. The enzyme 1-acyl-sn-glycerol-3-phosphate acyltransferase converts LPA into phosphatidic acid (1,2-diacyl-sn-glycerol 3-phosphate) by esterifying an acyl-group to the sn-2 position of the glycerol backbone. Next, magnesium-dependent phosphatidate phosphatase catalyzes the conversion of phosphatidic acid into diacylglycerol. Last, the enzyme diacylglycerol O-acyltransferase synthesizes triacylglycerol from diacylglycerol and a fatty acyl-CoA.

Steps
1. NADH + Dihydroxyacetone phosphate + Hydrogen Ion => NAD + Glycerol 3-phosphate; enzyme: Glycerol-3-phosphate dehydrogenase [NAD(+)], cytoplasmic (GPD1)
2. Isoeicosanoyl-CoA + Glycerol 3-phosphate => Coenzyme A + LPA(i-20:0/0:0); enzyme: Glycerol-3-phosphate acyltransferase 1, mitochondrial (GPAM)
3. LPA(i-20:0/0:0) + Anteisoheneicosanoyl-CoA => Coenzyme A + PA(i-20:0/a-21:0); enzyme: 1-acyl-sn-glycerol-3-phosphate acyltransferase alpha (AGPAT1)
4. PA(i-20:0/a-21:0) + Water => DG(i-20:0/a-21:0/0:0) + Phosphate; enzyme: Phosphatidate phosphatase LPIN1 (LPIN1)
5. Heneicosanoyl-CoA + DG(i-20:0/a-21:0/0:0) => Coenzyme A + TG(i-20:0/a-21:0/21:0); enzyme: Diacylglycerol O-acyltransferase 1 (DGAT1)

Linked pathways
Glycolysis via Dihydroxyacetone phosphate

Proteins
Glycerol-3-phosphate acyltransferase 1, mitochondrial (GPAM, Q9HCL2); Glycerol-3-phosphate dehydrogenase [NAD(+)], cytoplasmic (GPD1, P21695); 1-acyl-sn-glycerol-3-phosphate acyltransferase alpha (AGPAT1, Q99943); Diacylglycerol O-acyltransferase 1 (DGAT1, O75907); Phosphatidate phosphatase LPIN1 (LPIN1, Q14693)

Metabolites
Anteisoheneicosanoyl-CoA; Coenzyme A; DG(i-20:0/a-21:0/0:0); Dihydroxyacetone phosphate; Glycerol 3-phosphate; Heneicosanoyl-CoA; Hydrogen Ion; Isoeicosanoyl-CoA; LPA(i-20:0/0:0); NAD; NADH; PA(i-20:0/a-21:0); Phosphate; TG(i-20:0/a-21:0/21:0); Water

References
PMID 18238778, PMID 21873652, PMID 16214399, PMID 8944226, PMID 24549054, PMID 7772607, PMID 14702039, PMID 17974005

Pathway: De Novo Triacylglycerol Biosynthesis TG(i-20:0/a-21:0/21:0) (SMP0040311, PW041215)